Path2Models BMID000000142763: Pantothenate and CoA biosynthesis
Organism: Thermoplasmatales archaeon BRNA1
10 reactions and 10 genes.
The model assigns no subsystems; reactions are grouped by the KEGG pathway of their KEGG reaction, so a group may be only a fragment of its pathway. Arrows are two-way because the pipeline did not curate directions.

reaction | equation | compartment | EC | gene rule | PMID
pyruvate:pyruvate acetaldehydetransferase (decarboxylating) | H(+) + 2 pyruvate ⇌ CO(2) + 2-acetyllactate | intracellular | 2.2.1.6, 4.1.3.18 | TALC_00065 or TALC_00097 or TALC_01409 | -
2,3-Dihydroxy-3-methylbutanoate:NADP+ oxidoreductase (isomerizing) | H(+) + 2-acetyllactate + NADPH ⇌ NADP(+) + 2,3-dihydroxy-3-methylbutanoate | intracellular | 1.1.1.86 | TALC_01411 | -
2,3-Dihydroxy-3-methylbutanoate hydro-lyase | 2,3-dihydroxy-3-methylbutanoate ⇌ H2O + 3-methyl-2-oxobutanoate | intracellular | 4.2.1.9 | TALC_00391 | -
L-Valine:2-oxoglutarate aminotransferase | 3-methyl-2-oxobutanoate + L-glutamate ⇌ L-valine zwitterion + 2-oxoglutarate | intracellular | 2.6.1.42, 2.6.1.6 | TALC_00066 | -
N-[(R)-4'-Phosphopantothenoyl]-L-cysteine carboxy-lyase | H(+) + N-[(R)-4-phosphonatopantothenoyl]-L-cysteinate ⇌ CO(2) + D-pantetheine 4'-phosphate | intracellular | 4.1.1.36 | TALC_00144 | -
L-aspartate 1-carboxy-lyase (beta-alanine-forming) | H(+) + L-aspartate(1-) ⇌ CO(2) + beta-alanine zwitterion | intracellular | 4.1.1.11, 4.1.1.15 | TALC_01184 | -
(R)-4-phosphopantoate:beta-alanine ligase (AMP-forming) | H(+) + diphosphate(3-) + AMP + (R)-4'-phosphopantothenate ⇌ beta-alanine zwitterion + (R)-4-phosphonatopantoate + ATP | intracellular | 6.3.2.36 | TALC_00077 | -
ATP:(R)-pantoate 4-phosphotransferase | H(+) + (R)-4-phosphonatopantoate + ADP ⇌ ATP + (R)-pantoate | intracellular | 2.7.1.169 | TALC_00145 | -
(R)-4'-Phosphopantothenate:L-cysteine ligase | H(+) + diphosphate(3-) + AMP + N-[(R)-4-phosphonatopantothenoyl]-L-cysteinate ⇌ ATP + (R)-4'-phosphopantothenate + L-cysteine zwitterion | intracellular | 6.3.2.5 | TALC_00144 | -
(R)-4'-Phosphopantothenate:L-cysteine ligase | (R)-4'-phosphopantothenate + L-cysteine zwitterion + CTP(3-) ⇌ H(+) + diphosphate(3-) + CMP + N-[(R)-4-phosphonatopantothenoyl]-L-cysteinate | intracellular | 6.3.2.5 | TALC_00144 | -